One subsystem of Lactobacillus salivarius strain AH4231 (Tjmoutinho/Lactobacillus), a genome-scale metabolic model of Ligilactobacillus salivarius: 4 reactions and 4 genes.
The model file names no subsystems; reactions are grouped by the subsystem or pathway that their identifiers have in BiGG, VMH, KEGG or MetaCyc, so a group may be only a fragment of its pathway.

- H2O + H+ + 2-Phenylacetamide ⇌ NH3 + PACT in the cytosol. 2-phenylacetamide amidohydrolase (EC 3.5.1.4), encoded by 1624__SBML_DOTGSBML_DOT__peg_._2020.
- NAD + CoA + Acetaldehyde ⇌ NADH + Acetyl-CoA + H+ in the cytosol. acetaldehyde:NAD+ oxidoreductase (CoA-acetylating) (EC 1.2.1.10), encoded by 1624__SBML_DOTGSBML_DOT__peg_._1993.
- NAD + 4 H+ + (3S)-3-Hydroxyadipyl-CoA ⇌ NADH + 3-Oxoadipyl-CoA in the cytosol. (S)-3-hydroxyacyl-CoA:NAD+ oxidoreductase (EC 1.1.1.157, 1.1.1.35), encoded by 1624__SBML_DOTGSBML_DOT__peg_._1928 or 1624__SBML_DOTGSBML_DOT__peg_._1928.
- 2-Oxoglutarate + L-Phenylalanine ⇌ L-Glutamate + Phenylpyruvate in the cytosol. L-Phenylalanine:2-oxoglutarate aminotransferase (EC 2.6.1.1, 2.6.1.5, 2.6.1.57), encoded by 1624__SBML_DOTGSBML_DOT__peg_._841.

Subsystem: Phenylalanine metabolism